One subsystem of KBase model GCF_000219605.1, a genome-scale metabolic model of Stutzerimonas stutzeri: 29 reactions and 25 genes.
The model file names no subsystems; reactions are grouped by the subsystem or pathway that their identifiers have in BiGG, VMH, KEGG or MetaCyc, so a group may be only a fragment of its pathway.

1. Uroporphyrinogen I carboxy-lyase, EC 4.1.1.37
   4 H+ + UroporphyrinogenI <-> 4 CO2 + CoproporphyrinogenI  (cytosol)
   Genes: PSTAB_RS02990

2. 5-aminolevulinate hydro-lyase (adding 5-aminolevulinate and cyclizing; porphobilinogen-forming), EC 4.2.1.24
   2 5-Aminolevulinate -> 2 H2O + H+ + Porphobilinogen  (cytosol)
   Genes: PSTAB_RS02870

3. porphobilinogen:(4-[2-carboxyethyl]-3-[carboxymethyl]pyrrol-2-yl)methyltransferase (hydrolysing), EC 2.5.1.61, 4.3.1.8
   H2O + 4 Porphobilinogen -> 4 NH3 + Hydroxymethylbilane  (cytosol)
   Genes: PSTAB_RS02790

4. Hydroxymethylbilane hydro-lyase(cyclizing), EC 4.2.1.75
   Hydroxymethylbilane <-> H2O + UroporphyrinogenIII  (cytosol)
   Genes: PSTAB_RS02795

5. Uroporphyrinogen-III carboxy-lyase, EC 4.1.1.37
   4 H+ + UroporphyrinogenIII <-> 4 CO2 + CoproporphyrinogenIII  (cytosol)
   Genes: PSTAB_RS02990

6. coproporphyrinogen-III:S-adenosyl-L-methionine oxidoreductase(decarboxylating), EC 1.3.98.3, 1.3.99.22
   2 S-Adenosyl-L-methionine + CoproporphyrinogenIII <-> 2 CO2 + 2 L-Methionine + ProtoporphyrinogenIX + 2 5'-Deoxyadenosine  (cytosol)
   Genes: PSTAB_RS09230 and PSTAB_RS08610 and PSTAB_RS09975

7. Coproporphyrinogen:oxygen oxidoreductase(decarboxylating), EC 1.3.3.3
   O2 + 2 H+ + CoproporphyrinogenIII <-> 2 H2O + 2 CO2 + ProtoporphyrinogenIX  (cytosol)
   Genes: PSTAB_RS00165

8. Protoporphyrinogen-IX:oxygen oxidoreductase, EC 1.3.3.4
   3 O2 + 2 ProtoporphyrinogenIX -> 6 H2O + 2 Protoporphyrin  (cytosol)

9. protoheme ferro-lyase (protoporphyrin-forming), EC 4.99.1.1
   Protoporphyrin + Fe2+ <-> Heme + 2 H+  (cytosol)
   Genes: PSTAB_RS09285

10. protoheme IX farnesyltransferase, EC 2.5.1.-
   H2O + Heme + Farnesyldiphosphate <-> PPi + H+ + hemeO  (cytosol)
   Genes: PSTAB_RS20590

11. L-threonine-O-3-phosphate carboxy-lyase, EC 4.1.1.81
   H+ + L-Threonine phosphate -> CO2 + (R)-1-Aminopropan-2-yl phosphate  (cytosol)
   Genes: PSTAB_RS06435

12. adenosylcobyric acid:(R)-1-aminopropan-2-yl phosphate ligase, EC 6.3.1.10
   ATP + (R)-1-Aminopropan-2-yl phosphate + Adenosylcobyric acid <-> ADP + Phosphate + H+ + Adenosyl cobinamide phosphate  (cytosol)
   Genes: PSTAB_RS06430

13. Adenosyl cobinamide kinase, EC 2.7.1.156
   ATP + Adenosyl cobinamide <-> ADP + H+ + Adenosyl cobinamide phosphate  (cytosol)
   Genes: PSTAB_RS06445

14. Adenosyl cobinamide phosphate guanyltransferase, EC 2.7.7.62
   GTP + Adenosyl cobinamide phosphate <-> PPi + H+ + Adenosylcobinamide-GDP  (cytosol)
   Genes: PSTAB_RS06445

15. Adenosylcobalamin 5'-phosphate synthase, EC 2.7.8.26
   alpha-Ribazole + Adenosylcobinamide-GDP <-> H+ + GMP + Calomide  (cytosol)
   Genes: PSTAB_RS06460

16. rxn04413, EC 2.7.1.156
   GTP + Adenosyl cobinamide <-> GDP + H+ + Adenosyl cobinamide phosphate  (cytosol)
   Genes: PSTAB_RS06445

17. (S)-4-Amino-5-oxopentanoate 4,5-aminomutase, EC 5.4.3.8
   5-Aminolevulinate <-> L-Glutamate1-semialdehyde  (cytosol)
   Genes: PSTAB_RS18440

18. L-glutamate-semialdehyde: NADP+ oxidoreductase(L-glutamyl-tRNA(Glu)-forming), EC 1.2.1.70
   NADPH + H+ + L-Glutamyl-tRNA-Glu <-> NADP + L-Glutamate1-semialdehyde + tRNA-Glu  (cytosol)
   Genes: PSTAB_RS16025

19. L-Glutamate:tRNA(Glu) ligase (AMP-forming), EC 6.1.1.17, 6.1.1.24
   ATP + L-Glutamate + tRNA-Glu -> PPi + AMP + H+ + L-Glutamyl-tRNA-Glu  (cytosol)
   Genes: PSTAB_RS15070

20. cob(II)yrinic acid-a,c-diamide:FMN oxidoreductase, EC 1.16.8.1
   FMNH2 + 2 Cob(II)yrinate diamide <-> FMN + 3 H+ + 2 Cob(I)yrinate diamide  (cytosol)
   Genes: PSTAB_RS06420

21. ATP:cob(I)yrinic acid-a,c-diamide Cobeta-adenosyltransferase, EC 2.5.1.17
   ATP + H+ + Cob(I)yrinate diamide <-> Triphosphate + Adenosyl cobyrinate diamide  (cytosol)
   Genes: PSTAB_RS06410

22. ATP:cobinamide Cobeta-adenosyltransferase, EC 2.5.1.17
   ATP + H+ + Cobinamide <-> Triphosphate + Adenosyl cobinamide  (cytosol)
   Genes: PSTAB_RS06410

23. adenosylcobyric acid:(R)-1-aminopropan-2-ol ligase (ADP-forming), EC 6.3.1.10
   ATP + 1-Aminopropan-2-ol + Adenosylcobyric acid <-> ADP + Phosphate + H+ + Adenosyl cobinamide  (cytosol)
   Genes: PSTAB_RS06430

24. adenosylcobyric acid synthase (glutamine-hydrolysing), EC 6.3.5.10
   4 H2O + 4 ATP + 4 L-Glutamine + Adenosyl cobyrinate diamide <-> 4 ADP + 4 Phosphate + 4 L-Glutamate + 4 H+ + Adenosylcobyric acid  (cytosol)
   Genes: PSTAB_RS06440

25. Nicotinate-nucleotide:dimethylbenzimidazole phospho-D-ribosyltransferase, EC 2.4.2.21
   Nicotinate ribonucleotide + Dimethylbenzimidazole <-> H+ + Niacin + alpha-Ribazole 5'-phosphate  (cytosol)
   Genes: PSTAB_RS06450

26. alpha-ribazole 5-phosphate phosphatase, EC 3.1.3.73
   H2O + alpha-Ribazole 5'-phosphate -> Phosphate + alpha-Ribazole  (cytosol)
   Genes: PSTAB_RS06455

27. S-Adenosyl-L-methionine:uroporphyrin-III C-methyltransferase, EC 4.99.1.4
   2 H+ + Siroheme <-> Sirohydrochlorin + Fe2+  (cytosol)
   Genes: PSTAB_RS17410 and PSTAB_RS10815

28. Fe(II):oxygen oxidoreductase, EC 1.16.3.1
   O2 + 4 H+ + 4 Fe2+ <-> 2 H2O + 4 fe3  (cytosol)
   Genes: PSTAB_RS14085

29. S-Adenosyl-L-methionine:uroporphyrin-III C-methyltransferase, EC 1.3.1.76
   NAD + Precorrin 2 -> NADH + 2 H+ + Sirohydrochlorin  (cytosol)

Subsystem: Porphyrin and chlorophyll metabolism